One subsystem of 1496.2547.PATRIC.KEGGprot.bhi (csbl/cdifficile_diet_interactions), a genome-scale metabolic model of an organism or community that the file does not name: 12 reactions and 16 genes.
The model file names no subsystems; reactions are grouped by the subsystem or pathway that their identifiers have in BiGG, VMH, KEGG or MetaCyc, so a group may be only a fragment of its pathway.
The model names genes by KEGG entries, such as cdf:CD630_17130. These are probably homologs, not this organism's own genes.

- GTP + H2O => PPi + 8-amino-2,12,12-trihydroxy-4,4a,5a,6,9,10,11,11a,12,12a-decahydro-[1,3,2]dioxaphosphinino[4',5':5,6]pyrano[3,2-g]pteridine 2-oxide + H+ in the cytosol. Molybdenum Cofactor Biosynthesis Protein 1 (EC 4.1.99.18), encoded by cdf:CD630_17130 or mbu:Mbur_0301 or csep:CP523_15675.
- L-Glutamine + Chorismate <=> ADC + L-Glutamate in the cytosol. Aminodeoxychorismate Synthase (EC 2.6.1.85), encoded by cdc:CD196_1318 or cdc:CD196_1317.
- Dihydropteroate + ATP + L-Glutamate => ADP + Phosphate + H+ + Dihydrofolate in the cytosol. 7,8-dihydrofolate synthetase (EC 6.3.2.12, 6.3.2.17), encoded by erm:EYR00_09860 or cdc:CD196_3065.
- ADC => ABEE + Pyruvate + H+ in the cytosol. Aminodeoxychorismate Lyase (EC 4.1.3.38), encoded by cdf:CD630_14470 or cst:CLOST_1762.
- ABEE + 2-Amino-4-hydroxy-6-hydroxymethyl-7-8-dihydropteridinediphosphate => PPi + Dihydropteroate in the cytosol. (2-amino-4-hydroxy-7,8-dihydropteridin-6-yl)methyl-diphosphate:4-aminobenzoate 2-amino-4-hydroxydihydropteridine-6-methenyltransferase (EC 2.5.1.15), encoded by pdc:CDIF630_01614.
- H2O + GTP => Formamidopyrimidine nucleoside triphosphate + H+ in the cytosol. Gtp 8,9-Hydrolase (EC 3.5.4.16), encoded by cdf:CD630_14490 or fva:FV113G1_34140.
- H2O + Formamidopyrimidine nucleoside triphosphate <=> 2,5-Diaminopyrimidine nucleoside triphosphate + Formate + H+ in the cytosol. Formamidopyrimidine Nucleoside Triphosphate Amidohydrolase (EC 3.5.4.16), encoded by cdf:CD630_14490 or fva:FV113G1_34140.
- 2,5-Diaminopyrimidine nucleoside triphosphate <=> 2,5-Diamino-6-(5'-triphosphoryl-3',4'-trihydroxy-2'-oxopentyl)- amino-4-oxopyrimidine in the cytosol. 2,5-Diaminopyrimidine Nucleoside Triphosphate Mutase (EC 3.5.4.16), encoded by cdf:CD630_14490 or fva:FV113G1_34140.
- 2,5-Diamino-6-(5'-triphosphoryl-3',4'-trihydroxy-2'-oxopentyl)- amino-4-oxopyrimidine => 7,8-Dihydroneopterin 3'-triphosphate + H2O in the cytosol. 2-Amino-4-Hydroxy-6-(Erythro-1,2,3-Trihydroxypropyl) Dihydropteridine Triphosphate Hydrolase (EC 3.5.4.16), encoded by cdf:CD630_14490 or fva:FV113G1_34140.
- 3 H2O + 7,8-Dihydroneopterin 3'-triphosphate => 3 Phosphate + 2 H+ + Dihydroneopterin in the cytosol. 2-Amino-4-Hydroxy-6-(Erythro-1,2,3-Trihydroxypropyl) Dihydropteridine Triphosphate Phosphohydrolase (Alkaline Optimum) (EC 3.1.3.1), encoded by pmo:Pmob_1448 or llm:llmg_1854.
- Dihydroneopterin <=> Glycolaldehyde + 6-hydroxymethyl dihydropterin in the cytosol. Dihydroneopterin Aldolase (EC 4.1.2.25), encoded by cdc:CD196_1323.
- ATP + 6-hydroxymethyl dihydropterin <=> 2-Amino-4-hydroxy-6-hydroxymethyl-7-8-dihydropteridinediphosphate + AMP + 2 H+ in the cytosol. 2-amino-4-hydroxy-6-hydroxymethyldihydropteridine diphosphokinase (EC 2.7.6.3), encoded by cdc:CD196_1324.

Subsystem: Folate biosynthesis